Lysine metabolism in an organism or community that the file does not name
Subsystem of SRR9206185.asm1 (Gibbons-Lab/2021_microbiome_course_data), a genome-scale metabolic model of an organism or community that the file does not name. It holds 9 reactions and 4 genes.
The model file names no subsystems; reactions are grouped by the subsystem or pathway that their identifiers have in BiGG, VMH, KEGG or MetaCyc, so a group may be only a fragment of its pathway.

reaction | equation | compartment | EC | gene rule | PMID
L-aminoadipate-semialdehyde dehydrogenase (NADH) | L 2 Aminoadipate 6 semialdehyde + H2O + NAD+ → L 2 Aminoadipate + 2 H+ + NADH | cytosol | 1.2.1.31 | - | -
2 aminoadipate transaminase | 2 Oxoadipate + L-Glutamate ⇌ L 2 Aminoadipate + 2-Oxoglutarate | cytosol | 2.6.1.39 | k141_147_32 | -
5-aminopentanoate:2-oxoglutarate aminotransferase | 5-Aminopentanoate + 2-Oxoglutarate ⇌ L-Glutamate + 5-Oxopentanoate | cytosol | 2.6.1.48 | k141_128_263 | -
Glutarate-semialdehyde:NAD+ oxidoreductase | H2O + NAD+ + 5-Oxopentanoate ⇌ Glutarate + 2 H+ + NADH | cytosol | 1.2.1.20 | - | -
Glutaryl-CoA synthetase | ATP + CoA + Glutarate → ADP + Glutaryl-CoA mitochondria + Phosphate | cytosol | 6.2.1.6 | k141_151_3 | -
Glutaryl CoAdihydrolipoamide S succinyltransferase | S-Glutaryldihydrolipoamide + CoA ⇌ Dihydrolipoamide + Glutaryl-CoA mitochondria | cytosol | 2.3.1.61 | k141_33_29 | -
Cadaverine aminotranferase | 1,5-Diaminopentane + 2-Oxoglutarate → L-Glutamate + H2O + H+ + Piperideine | cytosol | - | - | -
Piperideine dehydrogenase | 2 H2O + NAD+ + Piperideine → 5-Aminopentanoate + H+ + NADH | cytosol | 1.5.1 | - | -
2 Oxoadipatelipoamde 2 oxidoreductase decarboxylating and acceptor succinylating | 2 Oxoadipate + H+ + Lipoamide → S-Glutaryldihydrolipoamide + CO2 | cytosol | 1.2.4.2 | k141_33_29 | -